Valine, leucine and isoleucine biosynthesis in Gardnerella vaginalis
Subsystem of 2702.95 (emmamglass/Gardnerella_Pangenome), a genome-scale metabolic model of Gardnerella vaginalis. It holds 17 reactions and 9 genes.
The model file names no subsystems; reactions are grouped by the subsystem or pathway that their identifiers have in BiGG, VMH, KEGG or MetaCyc, so a group may be only a fragment of its pathway.
Identifiers like bsca:BBSC_1058 are KEGG genes, often of other species, which seem to stand in for this genome's matching genes.

- L-Valine + Pyruvate <-> 3-Methyl-2-oxobutanoate + L-Alanine in the cytosol. Valine--Pyruvate Aminotransferase (EC 2.6.1.66), encoded by bsca:BBSC_1058.
- H2O + Acetyl-CoA + 3-Methyl-2-oxobutanoate -> CoA + H+ + 2-Isopropylmalate in the cytosol. 2-Isopropylmalate Synthase (EC 2.3.3.13, 4.1.3.12), encoded by bka:AH68_00840.
- 2-Isopropylmalate <-> H2O + 2-Isopropylmaleate in the cytosol. Isopropylmalate Isomerase (EC 4.2.1.33), encoded by bsca:BBSC_2228 or bpsp:AH67_01235.
- 3-Isopropylmalate <-> 2-Isopropylmaleate + H2O in the cytosol. Isopropylmalate Isomerase (EC 4.2.1.33), encoded by bsca:BBSC_2228 or bpsp:AH67_01235.
- 2,3-Dihydroxy-3-methylvalerate -> 3MOP + H2O in the cytosol. Dihydroxy-Acid Dehydratase (EC 4.2.1.9), encoded by bpsp:AH67_03480.
- D-Citramalate <-> H2O + Citraconate in the cytosol. (R)-2-Methylmalate Hydro-Lyase (EC 4.2.1.35), encoded by bsca:BBSC_2228 or bpsp:AH67_01235.
- Citraconate + H2O <-> D-erythro-3-Methylmalate in the cytosol. 2-methylmaleate hydratase, encoded by bsca:BBSC_2228 or bpsp:AH67_01235.
- NAD + D-erythro-3-Methylmalate -> NADH + CO2 + 2-Oxobutyrate in the cytosol. (2R,3S)-3-methylmalate:NAD+ oxidoreductase (EC 1.1.1.85), encoded by btp:D805_0426.
- Pyruvate + H+ + 2-Oxobutyrate <-> CO2 + 2-Aceto-2-hydroxybutanoate in the cytosol. Acetolactate Synthase (EC 2.2.1.6), encoded by btp:D805_0308 or bsca:BBSC_2168.
- 2-Aceto-2-hydroxybutanoate <-> (R)-3-Hydroxy-3-methyl-2-oxopentanoate in the cytosol. (S)-2-Aceto-2-hydroxybutanoate:NADP+ oxidoreductase (isomerizing) (EC 1.1.1.86, 5.4.99.3), encoded by bbv:HMPREF9228_0108.
- NADP + 2,3-Dihydroxy-3-methylvalerate <-> NADPH + H+ + (R)-3-Hydroxy-3-methyl-2-oxopentanoate in the cytosol. (R)-2,3-Dihydroxy-3-methylpentanoate:NADP+ oxidoreductase (EC 1.1.1.86), encoded by bbv:HMPREF9228_0108.
- 2 Pyruvate + H+ -> CO2 + (2S)-2-hydroxy-2-methyl-3-oxobutanoate in the cytosol. (S)-2-acetolactate pyruvate-lyase (carboxylating) (EC 2.2.1.6, 4.1.3.18), encoded by btp:D805_0308 or bsca:BBSC_2168.
- NADPH + H+ + (2S)-2-hydroxy-2-methyl-3-oxobutanoate <-> NADP + (2R)-2,3-dihydroxy-3-methylbutanoate in the cytosol. (R)-2,3-Dihydroxy-3-methylbutanoate:NADP+ oxidoreductase (isomerizing) (EC 1.1.1.86), encoded by bbv:HMPREF9228_0108.
- (2R)-2,3-dihydroxy-3-methylbutanoate -> H2O + 3-Methyl-2-oxobutanoate in the cytosol. (R)-2,3-Dihydroxy-3-methylbutanoate hydro-lyase (EC 4.2.1.9), encoded by bpsp:AH67_03480.
- (2S)-2-hydroxy-2-methyl-3-oxobutanoate <-> 2-Oxo-3-hydroxyisovalerate in the cytosol. (S)-2-Acetolactate methylmutase (EC 1.1.1.86, 5.4.99.3), encoded by bbv:HMPREF9228_0108.
- NADP + 2,3-Dihydroxy-isovalerate <-> NADPH + H+ + 2-Oxo-3-hydroxyisovalerate in the cytosol. (R)-2,3-Dihydroxy-3-methylbutanoate:NADP+ oxidoreductase (EC 1.1.1.86), encoded by bbv:HMPREF9228_0108.
- NAD + 3-Isopropylmalate <-> 2-isopropyl-3-oxosuccinate + NADH + H+ in the cytosol. (2R,3S)-3-isopropylmalate:NAD+ oxidoreductase (EC 1.1.1.85), encoded by btp:D805_0426.

Genes: bsca:BBSC_1058, bpsp:AH67_03480, bsca:BBSC_2228, bpsp:AH67_01235, btp:D805_0308, bsca:BBSC_2168, bbv:HMPREF9228_0108, btp:D805_0426, bka:AH68_00840